657310.3 (emmamglass/PATHGENN): Riboflavin metabolism
Organism: Enterococcus faecalis
4 reactions and 11 genes.
The model file names no subsystems; reactions are grouped by the subsystem or pathway that their identifiers have in BiGG, VMH, KEGG or MetaCyc, so a group may be only a fragment of its pathway.
The model names genes by KEGG entries, such as oih:OB2536. These are probably homologs, not this organism's own genes.

reaction | equation | compartment | EC | gene rule | PMID
5-amino-6-(5-phosphoribitylamino)uracil phosphatase | 5-Amino-6--5-phosphoribitylaminouracil + H2O => 4--1-D-Ribitylamino-5-aminouracil + Phosphate | cytosol | 3.1.3.-, 3.1.3.104 | oih:OB2536 or bpum:BW16_17355 or anm:GFC28_401 or vig:BKP57_17365 or erm:EYR00_04730 or bql:LL3_03721 or efa:EF1039 or sscz:RN70_09385 | -
ATP:riboflavin 5'-phosphotransferase | Riboflavin + ATP <=> FMN + ADP | cytosol | 2.7.1.26 | sbr:SY1_23010 or clo:HMPREF0868_0253 or efs:EFS1_1113 | -
ATP:FMN adenylyltransferase | ATP + FMN => FAD + PPi | cytosol | 2.7.7.2 | sbr:SY1_23010 or clo:HMPREF0868_0253 or efs:EFS1_1113 | -
Fmn Hydrolase | H2O + FMN => Phosphate + H+ + Riboflavin | cytosol | 3.1.3.-, 3.1.3.102, 3.1.3.2 | erm:EYR00_04730 | -